De Novo Triacylglycerol Biosynthesis TG(a-21:0/i-22:0/19:0) (SMP0038685, PW039589)

Organism: Homo sapiens
Category: Metabolic

Description
A triglyceride (TG, triacylglycerol, TAG, or triacylglyceride) is an ester derived from glycerol and three fatty acids. Triglycerides are the main constituents of body fat in humans and other animals, as well as vegetable fat. They are also present in the blood to enable the bidirectional transference of adipose fat and blood glucose from the liver, and are a major component of human skin oils. (Wikipedia) De novo biosynthesis of triglycerides is also known as the phosphatidic acid pathway, and it is mainly associated with the liver and adipose tissue. All membrane-localized enzymes are coloured dark green in the image. First, dihydroxyacetone phosphate (or glycerone phosphate) from glycolysis is used by the cytosolic enzyme glycerol-3-phosphate dehydrogenase [NAD(+)] to synthesize sn-glycerol 3-phosphate. Second, the mitochondrial outer membrane enzyme glycerol-3-phosphate acyltransferase esterifies an acyl-group to the sn-1 position of sn-glycerol 3-phosphate to form 1-acyl-sn-glycerol 3-phosphate (lysophosphatidic acid or LPA). The next three steps are localized to the endoplasmic reticulum membrane. The enzyme 1-acyl-sn-glycerol-3-phosphate acyltransferase converts LPA into phosphatidic acid (1,2-diacyl-sn-glycerol 3-phosphate) by esterifying an acyl-group to the sn-2 position of the glycerol backbone. Next, magnesium-dependent phosphatidate phosphatase catalyzes the conversion of phosphatidic acid into diacylglycerol. Last, the enzyme diacylglycerol O-acyltransferase synthesizes triacylglycerol from diacylglycerol and a fatty acyl-CoA.

Proteins
Glycerol-3-phosphate acyltransferase 1, mitochondrial (GPAM, Q9HCL2); Glycerol-3-phosphate dehydrogenase [NAD(+)], cytoplasmic (GPD1, P21695); 1-acyl-sn-glycerol-3-phosphate acyltransferase alpha (AGPAT1, Q99943); Diacylglycerol O-acyltransferase 1 (DGAT1, O75907); Phosphatidate phosphatase LPIN1 (LPIN1, Q14693)

Metabolites
Anteisoheneicosanoyl-CoA; Coenzyme A; DG(a-21:0/i-22:0/0:0); Dihydroxyacetone phosphate; Glycerol 3-phosphate; Hydrogen Ion; Isodocosanoyl-CoA; LPA(a-21:0/0:0); NAD; NADH; Nonadecanoyl-CoA; PA(a-21:0/i-22:0); Phosphate; TG(a-21:0/i-22:0/19:0); Water

Reactions
1. NADH + Dihydroxyacetone phosphate + Hydrogen Ion => NAD + Glycerol 3-phosphate; catalysed by Glycerol-3-phosphate dehydrogenase [NAD(+)], cytoplasmic (GPD1)
2. Anteisoheneicosanoyl-CoA + Glycerol 3-phosphate => Coenzyme A + LPA(a-21:0/0:0); catalysed by Glycerol-3-phosphate acyltransferase 1, mitochondrial (GPAM)
3. Isodocosanoyl-CoA + LPA(a-21:0/0:0) => Coenzyme A + PA(a-21:0/i-22:0); catalysed by 1-acyl-sn-glycerol-3-phosphate acyltransferase alpha (AGPAT1)
4. Water + PA(a-21:0/i-22:0) => DG(a-21:0/i-22:0/0:0) + Phosphate; catalysed by Phosphatidate phosphatase LPIN1 (LPIN1)
5. Nonadecanoyl-CoA + DG(a-21:0/i-22:0/0:0) => Coenzyme A + TG(a-21:0/i-22:0/19:0); catalysed by Diacylglycerol O-acyltransferase 1 (DGAT1)

Linked pathways
Glycolysis via Dihydroxyacetone phosphate

References
PMID 18238778, PMID 21873652, PMID 16214399, PMID 8944226, PMID 24549054, PMID 7772607, PMID 14702039, PMID 17974005